Pathway: Bacterial chemotaxis - Klebsiella pneumoniae blaNDM-1
KEGG pathway kpb02030
Organism: Klebsiella pneumoniae blaNDM-1 (Prokaryotes > Bacteria > Enterobacteria > Klebsiella)
Genes are placed on KEGG's reference pathway by orthology. The organism may not use every step.
Class: Cellular Processes > Cell motility

[Interactions and regulation (reference wiring, genes placed by orthology)]
- Maltose activates malE.
- D-Ribose activates FH42_18775 [rbsB] group (FH42_18775 [rbsB], FH42_04670 [rbsB], FH42_24245 [rbsB], FH42_17130 [rbsB]).
- D-Galactose activates FH42_09055 [mglB].
- Dipeptide activates FH42_15835 [dppA]/FH42_05665 [dppA].

[Genes]
- malE (FH42_18445): sugar ABC transporter substrate-binding protein [K10108]
- FH42_18775: transcriptional regulator [K10439]
- FH42_04670: sugar ABC transporter substrate-binding protein [K10439]
- FH42_24245: ABC transporter substrate-binding protein [K10439]
- FH42_17130: D-ribose transporter subunit RbsB [K10439]
- FH42_09055: sugar ABC transporter substrate-binding protein [K10540]
- FH42_15835: peptide ABC transporter substrate-binding protein [K12368]
- FH42_05665: peptide ABC transporter substrate-binding protein [K12368]
